# Cardiolipin Biosynthesis CL(8:0/21:0/21:0/22:0) (SMP0338744)

Organism: Mus musculus
Category: Metabolite Pathway / Metabolic

## Description
Cardiolipin (CL) is an important component of the inner mitochondrial membrane where it constitutes about 20% of the total lipid composition. It is essential for the optimal function of numerous enzymes that are involved in mitochondrial energy metabolism (Wikipedia). Cardiolipin biosynthesis occurs mainly in the mitochondria, but there also exists an alternative synthesis route for CDP-diacylglycerol that takes place in the endoplasmic reticulum. This second route may supplement this pathway. All membrane-localized enzymes are coloured dark green in the image. First, dihydroxyacetone phosphate (or glycerone phosphate) from glycolysis is used by the cytosolic enzyme glycerol-3-phosphate dehydrogenase [NAD(+)] to synthesize sn-glycerol 3-phosphate. Second, the mitochondrial outer membrane enzyme glycerol-3-phosphate acyltransferase esterifies an acyl-group to the sn-1 position of sn-glycerol 3-phosphate to form 1-acyl-sn-glycerol 3-phosphate (lysophosphatidic acid or LPA). Third, the enzyme 1-acyl-sn-glycerol-3-phosphate acyltransferase converts LPA into phosphatidic acid (PA or 1,2-diacyl-sn-glycerol 3-phosphate) by esterifying an acyl-group to the sn-2 position of the glycerol backbone. PA is then transferred to the inner mitochondrial membrane to continue cardiolipin synthesis. Fourth, magnesium-dependent phosphatidate cytidylyltransferase catalyzes the conversion of PA into CDP-diacylglycerol. Fifth, CDP-diacylglycerol--glycerol-3-phosphate 3-phosphatidyltransferase synthesizes phosphatidylglycerophosphate (PGP). Sixth, phosphatidylglycerophosphatase and protein-tyrosine phosphatase dephosphorylates PGP to form phosphatidylglycerol (PG). Last, cardiolipin synthase catalyzes the synthesis of cardiolipin by transferring a phosphatidyl group from a second CDP-diacylglycerol to PG. It requires a divalent metal cation cofactor.

## References
PMID 3027100, PMID 3755721, PMID 3015943, PMID 1721057, PMID 16682971, PMID 16141072